KBase model GCF_000019745.1: Nicotinate and nicotinamide metabolism
Organism: Polynucleobacter necessarius STIR1
11 reactions and 10 genes.
The model file names no subsystems; reactions are grouped by the subsystem or pathway that their identifiers have in BiGG, VMH, KEGG or MetaCyc, so a group may be only a fragment of its pathway.

1. Nicotinamide ribonucleotide phosphohydrolase, EC 3.1.3.5
   H2O + Nicotinamide ribonucleotide → Phosphate + N-Ribosylnicotinamide  (cytosol)
   Genes: PNEC_RS07535

2. NADPH:NAD+ oxidoreductase (B-specific), EC 1.6.1.1, 1.6.1.2, 1.6.1.3
   NAD + NADPH ⇌ NADH + NADP  (cytosol)
   Genes: (PNEC_RS07070 and PNEC_RS07075) or PNEC_RS07080

3. ATP:NAD+ 2'-phosphotransferase, EC 2.7.1.23
   ATP + NAD ⇌ NADP + ADP + H+  (cytosol)
   Genes: PNEC_RS06955

4. L-aspartate:oxygen oxidoreductase, EC 1.4.3.16
   O2 + L-Aspartate → H2O2 + H+ + Iminoaspartate  (cytosol)
   Genes: PNEC_RS03610

5. glycerone phosphate:iminosuccinate alkyltransferase (cyclizing), EC 2.5.1.72
   Glycerone-phosphate + Iminoaspartate → 2 H2O + Phosphate + Quinolinate  (cytosol)
   Genes: PNEC_RS03630

6. Nicotinate-nucleotide:pyrophosphate phosphoribosyltransferase (carboxylating), EC 2.4.2.19
   H+ + PRPP + Quinolinate → CO2 + PPi + Nicotinate ribonucleotide  (cytosol)
   Genes: PNEC_RS03625

7. Nicotinate D-ribonucleotide phosphohydrolase, EC 3.1.3.5
   H2O + Nicotinate ribonucleotide → Phosphate + Nicotinate D-ribonucleoside  (cytosol)
   Genes: PNEC_RS07535

8. ATP:nicotinamide-nucleotide adenylyltransferase, EC 2.7.7.1, 2.7.7.18
   ATP + Nicotinate ribonucleotide ⇌ PPi + Deamido-NAD  (cytosol)
   Genes: PNEC_RS05825

9. Deamido-NAD+:L-glutamine amido-ligase (AMP-forming), EC 6.3.5.1
   H2O + ATP + L-Glutamine + Deamido-NAD → NAD + PPi + AMP + L-Glutamate + 2 H+  (cytosol)
   Genes: PNEC_RS05500

10. deamido-NAD+:ammonia ligase (AMP-forming), EC 6.3.1.5, 6.3.5.1
   ATP + NH3 + Deamido-NAD → NAD + PPi + AMP + 2 H+  (cytosol)
   Genes: PNEC_RS05500

11. Nicotinate D-ribonucleotide:diphosphate phosphoribosyltransferase, EC 2.4.2.11
   PRPP + Niacin → PPi + Nicotinate ribonucleotide  (cytosol)